Calvin-Benson-Bassham cycle in Nostoc punctiforme
Subsystem of Nostoc-punctiforme (paromita98/RECONSTRUCTION-OF-GENOME-SCALE-METABOLIC-MODEL), a genome-scale metabolic model of Nostoc punctiforme. It holds 27 reactions and 10 genes.

1. D-Fructose-1,6-bisphosphate 1-phosphohydrolase, EC 3.1.3.11
   H2O + D-fructose-1,6-bisphosphate -> Phosphate + D-fructose-6-phosphate  (cytosol)
   Genes: NC_010628_1_4932940_4933974 or NC_010628_1_5055566_5056576

2. D-Fructose 6-phosphate:D-glyceraldehyde-3-phosphate glycolaldehyde transferase, EC 2.2.1.1
   D-fructose-6-phosphate + Glyceraldehyde3-phosphate <-> D-Xylulose5-phosphate + D-Erythrose4-phosphate  (cytosol)
   Genes: NC_010628_1_5666549_5664558

3. D-Ribulose-5-phosphate 3-epimerase, EC 5.1.3.1
   D-Ribulose5-phosphate <-> D-Xylulose5-phosphate  (cytosol)
   Genes: NC_010628_1_1895564_1896250

4. Sedoheptulose-7-phosphate:D-glyceraldehyde-3-phosphate glycolaldehyde transferase, EC 2.2.1.1
   Glyceraldehyde3-phosphate + Sedoheptulose7-phosphate <-> ribose-5-phosphate + D-Xylulose5-phosphate  (cytosol)
   Genes: NC_010628_1_5666549_5664558

5. D-ribose-5-phosphate aldose-ketose-isomerase, EC 5.3.1.6
   ribose-5-phosphate <-> D-Ribulose5-phosphate  (cytosol)

6. ATP:D-ribulose-5-phosphate 1-phosphotransferase, EC 2.7.1.19
   ATP + D-Ribulose5-phosphate -> H+ + D-Ribulose 1,5-bisphosphate + ADP  (cytosol)
   Genes: NC_010628_1_3411630_3412631

7. 3-phospho-D-glycerate carboxy-lyase (dimerizing; D-ribulose-1,5-bisphosphate-forming), EC 4.1.1.39
   H2O + CO2 + D-Ribulose 1,5-bisphosphate -> 2 H+ + 2 3-Phosphoglycerate  (cytosol)
   Genes: NC_010628_1_5263621_5265027

8. ATP:3-phospho-D-glycerate 1-phosphotransferase, EC 2.7.2.3
   3-Phosphoglycerate + ATP <-> ADP + 1,3-Bisphospho-D-glycerate  (cytosol)
   Genes: NC_010628_1_7333375_7334535

9. D-Glyceraldehyde-3-phosphate:NADP+ oxidoreductase(phosphorylating), EC 1.2.1.13
   H+ + NADPH + 1,3-Bisphospho-D-glycerate -> Phosphate + NADP + Glyceraldehyde3-phosphate  (cytosol)

10. D-glyceraldehyde-3-phosphate aldose-ketose-isomerase, EC 5.3.1.1
   Glyceraldehyde3-phosphate <-> Glycerone-phosphate  (cytosol)
   Genes: NC_010628_1_5411038_5410319

11. D-fructose-1,6-bisphosphate D-glyceraldehyde-3-phosphate-lyase (glycerone-phosphate-forming), EC 4.1.2.13, 4.1.2.7
   D-fructose-1,6-bisphosphate <-> Glycerone-phosphate + Glyceraldehyde3-phosphate  (cytosol)
   Genes: NC_010628_1_244883_243828

12. Sedoheptulose 1,7-bisphosphate D-glyceraldehyde-3-phosphate-lyase, EC 4.1.2.13, 4.1.2.7
   Sedoheptulose 1,7-bisphosphate <-> Glycerone-phosphate + D-Erythrose4-phosphate  (cytosol)
   Genes: NC_010628_1_244883_243828

13. D-Fructose 1-phosphate D-glyceraldehyde-3-phosphate-lyase, EC 4.1.2.13, 4.1.2.7
   D-fructose-1-phosphate <-> Glycerone-phosphate + D-Glyceraldehyde  (cytosol)
   Genes: NC_010628_1_244883_243828

14. beta-D-fructose-1,6-bisphosphate D-glyceraldehyde-3-phosphate-lyase (glycerone-phosphate-forming), EC 4.1.2.13, 4.1.2.7
   1,6-di-O-phosphonato-beta-D-fructofuranose <-> Glycerone-phosphate + Glyceraldehyde3-phosphate  (cytosol)
   Genes: NC_010628_1_244883_243828

15. D-xylulose-5-phosphate:thiamin diphosphate glycolaldehydetransferase, EC 2.2.1.1
   TPP + D-Xylulose5-phosphate <-> Glyceraldehyde3-phosphate + 2-(1,2-Dihydroxyethyl)-TPP  (cytosol)
   Genes: NC_010628_1_5666549_5664558

16. Sedoheptulose-7-phosphate:D-glyceraldehyde-3-phosphate glycolaldehyde transferase, EC 2.2.1.1
   Glyceraldehyde3-phosphate + Sedoheptulose7-phosphate <-> D-Xylulose5-phosphate + alpha-D-Ribose 5-phosphate  (cytosol)
   Genes: NC_010628_1_5666549_5664558

17. beta-D-Fructose 6-phosphate:D-glyceraldehyde-3-phosphate glycolaldehyde transferase, EC 2.2.1.1
   Glyceraldehyde3-phosphate + 6-O-phosphonato-beta-D-fructofuranose <-> D-Xylulose5-phosphate + D-Erythrose4-phosphate  (cytosol)
   Genes: NC_010628_1_5666549_5664558

18. D-ribose-5-phosphate aldose-ketose-isomerase, EC 5.3.1.6
   alpha-D-Ribose 5-phosphate <-> D-Ribulose5-phosphate  (cytosol)

19. sedoheptulose-7-phosphate:D-glyceraldehyde-3-phosphate glycolaldehydetransferase, EC 2.2.1.1
   Aminofructose 6-phosphate + alpha-D-Ribose 5-phosphate <-> Sedoheptulose7-phosphate + Iminoerythrose 4-phosphate  (cytosol)
   Genes: NC_010628_1_5666549_5664558

20. sedoheptulose-7-phosphate:D-glyceraldehyde-3-phosphate glycolaldehydetransferase, EC 2.2.1.1
   ribose-5-phosphate + Aminofructose 6-phosphate <-> Sedoheptulose7-phosphate + Iminoerythrose 4-phosphate  (cytosol)
   Genes: NC_010628_1_5666549_5664558

21. D-Sedoheptulose-7-phosphate:thiamin diphosphate glycolaldehydetransferase, EC 2.2.1.1
   TPP + Sedoheptulose7-phosphate <-> ribose-5-phosphate + 2-(1,2-Dihydroxyethyl)-TPP  (cytosol)
   Genes: NC_010628_1_5666549_5664558

22. D-Sedoheptulose-7-phosphate:thiamin diphosphate glycolaldehydetransferase, EC 2.2.1.1
   TPP + Sedoheptulose7-phosphate <-> 2-(1,2-Dihydroxyethyl)-TPP + alpha-D-Ribose 5-phosphate  (cytosol)
   Genes: NC_010628_1_5666549_5664558

23. D-Ribulose 1,5-bisphosphate oxygenase, EC 4.1.1.39
   O2 + D-Ribulose 1,5-bisphosphate -> 2 H+ + 3-Phosphoglycerate + 2-Phosphoglycolate  (cytosol)
   Genes: NC_010628_1_5263621_5265027

24. Sedoheptulose 1,7-bisphosphate 1-phosphohydrolase, EC 3.1.3.37
   H2O + Sedoheptulose 1,7-bisphosphate -> Phosphate + Sedoheptulose7-phosphate  (cytosol)
   Genes: NC_010628_1_4932940_4933971

25. beta-D-Fructose 1,6-bisphosphate 1-phosphohydrolase, EC 3.1.3.11
   H2O + 1,6-di-O-phosphonato-beta-D-fructofuranose -> Phosphate + 6-O-phosphonato-beta-D-fructofuranose  (cytosol)
   Genes: NC_010628_1_4932940_4933974 or NC_010628_1_5055566_5056576

26. Fructose-bisphosphatase, EC 3.1.3.11
   H2O + 1,6-di-O-phosphonato-beta-D-fructofuranose -> Phosphate + D-fructose-6-phosphate  (cytosol)
   Genes: NC_010628_1_4932940_4933974 or NC_010628_1_5055566_5056576

27. Ribulose Phosphate 3 Epimerase, EC 5.1.3.1
   L-ribulose-5-phosphate <-> L-Xylulose 5-phosphate  (cytosol)
   Genes: NC_010628_1_1895564_1896250

Genes: NC_010628_1_5263621_5265027, NC_010628_1_4932940_4933974, NC_010628_1_5055566_5056576, NC_010628_1_5411038_5410319, NC_010628_1_5666549_5664558, NC_010628_1_244883_243828, NC_010628_1_7333375_7334535, NC_010628_1_3411630_3412631, NC_010628_1_1895564_1896250, NC_010628_1_4932940_4933971